Glutathione metabolism in Pasteurella multocida (strain Pm70)
Subsystem of Path2Models BMID000000141676, a genome-scale metabolic model of Pasteurella multocida (strain Pm70). It holds 9 reactions and 11 genes.
The model assigns no subsystems; reactions are grouped by the KEGG pathway of their KEGG reaction, so a group may be only a fragment of its pathway. Arrows are two-way because the pipeline did not curate directions.

- H(+) + 6-O-phosphono-D-glucono-1,5-lactone + NADPH <-> NADP(+) + beta-D-glucose 6-phosphate(2-) in the intracellular. D-glucose-6-phosphate:NADP+ 1-oxidoreductase (EC 1.1.1.49), encoded by PM1549. KEGG R00835, R02736.
- CO(2) + D-ribulose 5-phosphate(2-) + NADPH <-> 6-phosphonatooxy-D-gluconate + NADP(+) in the intracellular. 6-phospho-D-gluconate:NADP+ 2-oxidoreductase (decarboxylating) (EC 1.1.1.-, 1.1.1.44), encoded by PM1554. KEGG R01528.
- CO(2) + 2-oxoglutarate + NADPH <-> NADP(+) + isocitrate(3-) in the intracellular. Isocitrate:NADP+ oxidoreductase (decarboxylating) (EC 1.1.1.42), encoded by PM1606. KEGG R00267.
- H(+) + glutathione disulfide(2-) + NADPH <-> NADP(+) + 2 glutathione in the intracellular. glutathione:NADP+ oxidoreductase (EC 1.6.4.2, 1.8.1.7), encoded by PM1235. KEGG R00115.
- hexyl group + R-S-Glutathione <-> glutathione + RX in the intracellular. RX:glutathione R-transferase (EC 2.5.1.18), encoded by PM1551. KEGG R03522.
- H(+) + L-ornithinium(1+) <-> putrescine + CO(2) in the intracellular. L-ornithine carboxy-lyase (putrescine-forming) (EC 4.1.1.17), encoded by PM0806. KEGG R00670.
- H2O + R-S-Cysteinylglycine <-> S-alkyl-L-cysteine + glycine in the intracellular. R04951 (EC 3.4.11.1, 3.4.11.2, 3.4.11.23, 3.4.13.-), encoded by PM0618 or PM0195 or PM1029 or PM1368. KEGG R04951.
- H2O + L-cysteinylglycine <-> glycine + L-cysteine zwitterion in the intracellular. L-cysteinylglycine dipeptidase (EC 3.4.11.1, 3.4.11.2, 3.4.11.23, 3.4.13.-, 3.4.13.18, 3.4.13.3), encoded by PM0618 or PM0195 or PM1029 or PM1368. KEGG R00899.
- H(+) + L-gamma-glutamyl-L-cysteinate(1-) + ADP + phosphate <-> ATP + L-cysteine zwitterion + L-glutamate in the intracellular. L-glutamate:L-cysteine gamma-ligase (ADP-forming) (EC 6.3.2.2), encoded by PM1048. KEGG R00894.